Path2Models BMID000000141604: D-Glutamine and D-glutamate metabolism
Organism: Salinispora tropica (strain ATCC BAA-916 / DSM 44818 / CNB-440)
6 reactions and 24 genes.
The model assigns no subsystems; reactions are grouped by the KEGG pathway of their KEGG reaction, so a group may be only a fragment of its pathway. Arrows are two-way because the pipeline did not curate directions.

reaction | equation | compartment | EC | gene rule | PMID
UDP-N-acetylmuramoyl-L-alanine:D-glutamate ligase(ADP-forming) | H(+) + ADP + phosphate + UDP-N-acetylmuramoyl-L-alanyl-D-glutamate(4-) <=> UDP-N-acetylmuramoyl-L-alaninate(3-) + ATP + D-glutamate | intracellular | 6.3.2.9 | murD or MetaCyc_GI49_3040_MONOMER | -
glutamate racemase | L-glutamate <=> D-glutamate | intracellular | 5.1.1.3 | - | -
UDP-N-acetylmuramate:L-alanine ligase (ADP-forming) | H(+) + UDP-N-acetylmuramoyl-L-alaninate(3-) + ADP + phosphate <=> ATP + L-alanine zwitterion + UDP-N-acetyl-alpha-D-muramate | intracellular | 6.3.2.8 | murC or MetaCyc_GI49_3248_MONOMER | -
L-Glutamine amidohydrolase | H2O + L-glutamine zwitterion <=> NH4(+) + L-glutamate | intracellular | 1.4.1.13, 1.4.7.1, 3.5.1.2, 3.5.1.38, 4.3.3.6, 6.3.5.4, 6.3.5.5 | STROP_RS11085 or glnA or glnA or MetaCyc_GI49_27_MONOMER or MetaCyc_GI49_863_MONOMER or MetaCyc_GI49_932_MONOMER or MetaCyc_GI49_1662_MONOMER or MetaCyc_GI49_1820_MONOMER or MetaCyc_GI49_1886_MONOMER or MetaCyc_GI49_2142_MONOMER or MetaCyc_GI49_2537_MONOMER or MetaCyc_GI49_3092_MONOMER or MetaCyc_GI49_3202_MONOMER or MetaCyc_GI49_3203_MONOMER or MetaCyc_GI49_4384_MONOMER or MetaCyc_GI49_1885_MONOMER or MetaCyc_GI49_2575_MONOMER | -
L-glutamate:NAD+ oxidoreductase (deaminating) | H2O + NAD(+) + L-glutamate <=> H(+) + NADH(2-) + NH4(+) + 2-oxoglutarate | intracellular | 1.4.1.2, 1.4.1.3, 1.4.1.4 | STROP_RS18125 or STROP_RS15860 or gltB or MetaCyc_GI49_3651_MONOMER | -
L-Glutamate:NADP+ oxidoreductase (deaminating) | H2O + NADP(+) + L-glutamate <=> H(+) + NH4(+) + 2-oxoglutarate + NADPH | intracellular | 1.4.1.13, 1.4.1.2, 1.4.1.3, 1.4.1.4 | STROP_RS15860 or gltB or STROP_RS18125 or MetaCyc_GI49_3202_MONOMER | -